One subsystem of Veillonella_atypica (ChildrenGutMicrobialGEMs), a genome-scale metabolic model of Veillonella atypica: 13 reactions.

reaction | equation | compartment | EC | gene rule | PMID
L-Homoserine:NADP+ oxidoreductase | NADP + L-Homoserine ⇌ H+ + NADPH + L-Aspartate4-semialdehyde | cytosol | 1.1.1.3 | - | -
L-Homoserine:NAD+ oxidoreductase | NAD + L-Homoserine ⇌ H+ + NADH + L-Aspartate4-semialdehyde | cytosol | 1.1.1.3 | - | -
3-Phospho-D-glycerate:NAD+ 2-oxidoreductase | NAD + 3-Phosphoglycerate ⇌ H+ + NADH + 3-Phosphonooxypyruvate | cytosol | 1.1.1.95 | - | -
ATP:L-homoserine O-phosphotransferase | ATP + L-Homoserine ⇌ ADP + O-Phospho-L-homoserine | cytosol | 2.7.1.39 | - | -
O-Phospho-L-homoserine phospho-lyase (adding water) | H2O + O-Phospho-L-homoserine → H+ + L-Threonine + Phosphate | cytosol | 4.2.3.1 | - | -
L-threonine ammonia-lyase | L-Threonine → NH3 + 2-Oxobutyrate | cytosol | 4.3.1.19 | - | -
5,10-Methylenetetrahydrofolate:glycine hydroxymethyltransferase | H2O + Glycine + 5-10-Methylenetetrahydrofolate ⇌ L-Serine + Tetrahydrofolate | cytosol | 2.1.2.1 | - | -
L-Serine hydro-lyase (adding indoleglycerol-phosphate) | L-Serine + Indoleglycerol phosphate → H2O + Glyceraldehyde3-phosphate + L-Tryptophan | cytosol | 4.2.1.20 | - | -
L-serine ammonia-lyase | L-Serine → Pyruvate + NH3 | cytosol | 4.2.1.13 | - | -
ATP:L-aspartate 4-phosphotransferase | H+ + ATP + L-Aspartate ⇌ ADP + 4-Phospho-L-aspartate | cytosol | 2.7.2.4 | - | -
L-Aspartate-4-semialdehyde:NADP+ oxidoreductase (phosphorylating) | NADPH + 4-Phospho-L-aspartate → Phosphate + NADP + L-Aspartate4-semialdehyde | cytosol | 1.2.1.11 | - | -
dihydrolipoylprotein:NAD+ oxidoreductase | NAD + Dihydrolipolprotein ⇌ H+ + NADH + Lipoylprotein | cytosol | 1.8.1.4 | - | -
L-Serine:pyruvate aminotransferase | L-Alanine + Hydroxypyruvate → Pyruvate + L-Serine | cytosol | 2.6.1.51 | unknown gene | -

Subsystem: Glycine, serine and threonine metabolism